A KEGG organism pathway
Organism: Rhizobium sp. AB2/73 (Prokaryotes > Bacteria > Alphaproteobacteria > Rhizobium)
Genes are placed on KEGG's reference pathway by orthology. The organism may not use every step.

Reaction sequence 1 (genes listed for only part of it):
1) GTP => 2,5-Diamino-6-(5-phospho-D-ribosylamino)pyrimidin-4(3H)-one. GTP + 4 H2O <=> Formate + 2,5-Diamino-6-(5-phospho-D-ribosylamino)pyrimidin-4(3H)-one + 2 Orthophosphate (R00425, EC 3.5.4.25). Catalysed by 3,4-dihydroxy 2-butanone 4-phosphate synthase / GTP cyclohydrolase II: ribB (I8E17_02515).
2) 2,5-Diamino-6-(5-phospho-D-ribosylamino)pyrimidin-4(3H)-one => 5-Amino-6-(5'-phosphoribosylamino)uracil. 2,5-Diamino-6-(5-phospho-D-ribosylamino)pyrimidin-4(3H)-one + H2O <=> 5-Amino-6-(5'-phosphoribosylamino)uracil + Ammonia (R03459, EC 3.5.4.26). Catalysed by diaminohydroxyphosphoribosylaminopyrimidine deaminase / 5-amino-6-(5-phosphoribosylamino)uracil reductase: ribD (I8E17_04530).
3) 5-Amino-6-(5'-phosphoribosylamino)uracil => 5-Amino-6-(5'-phospho-D-ribitylamino)uracil. 5-Amino-6-(5'-phospho-D-ribitylamino)uracil + NADP+ <=> 5-Amino-6-(5'-phosphoribosylamino)uracil + NADPH + H+ (R03458, EC 1.1.1.193). Catalysed by diaminohydroxyphosphoribosylaminopyrimidine deaminase / 5-amino-6-(5-phosphoribosylamino)uracil reductase: ribD.
4) 5-Amino-6-(5'-phospho-D-ribitylamino)uracil => 5-Amino-6-(1-D-ribitylamino)uracil. Reaction R07280. No gene is listed for this step.
5) New starting compound: D-Ribulose 5-phosphate => L-3,4-Dihydroxybutan-2-one 4-phosphate. D-Ribulose 5-phosphate <=> L-3,4-Dihydroxybutan-2-one 4-phosphate + Formate (R07281, EC 4.1.99.12). Catalysed by 3,4-dihydroxy 2-butanone 4-phosphate synthase: ribB (I8E17_28045); 3,4-dihydroxy 2-butanone 4-phosphate synthase / GTP cyclohydrolase II: ribB.
6) 5-Amino-6-(1-D-ribitylamino)uracil + L-3,4-Dihydroxybutan-2-one 4-phosphate => 6,7-Dimethyl-8-(D-ribityl)lumazine. 5-Amino-6-(1-D-ribitylamino)uracil + L-3,4-Dihydroxybutan-2-one 4-phosphate <=> 6,7-Dimethyl-8-(D-ribityl)lumazine + 2 H2O + Orthophosphate (R04457, EC 2.5.1.78). Catalysed by 6,7-dimethyl-8-ribityllumazine synthase: I8E17_04555, I8E17_10085.
7) 6,7-Dimethyl-8-(D-ribityl)lumazine => Riboflavin. 2 6,7-Dimethyl-8-(D-ribityl)lumazine <=> Riboflavin + 5-Amino-6-(1-D-ribitylamino)uracil (R00066, EC 2.5.1.9). Catalysed by riboflavin synthase: I8E17_04535.
8) Riboflavin => FMN. ATP + Riboflavin <=> ADP + FMN (R00549, EC 2.7.1.26). Catalysed by riboflavin kinase / FMN adenylyltransferase: I8E17_01995.
9) FMN => FAD. ATP + FMN <=> Diphosphate + FAD (R00161, EC 2.7.7.2). Catalysed by riboflavin kinase / FMN adenylyltransferase: I8E17_01995.

Further reactions:
FMN => Riboflavin. FMN + H2O <=> Riboflavin + Orthophosphate (R00548, EC 3.1.3.2). Catalysed by acid phosphatase (class A): I8E17_04025.
FMN => Reduced FMN. Reduced FMN + NAD+ <=> FMN + NADH + H+ (R05705, EC 1.5.1.36). Catalysed by flavin-dependent trigonelline monooxygenase, reductase component: I8E17_29305.
Reduced FMN => Dimethylbenzimidazole. Reduced FMN + Oxygen <=> Dimethylbenzimidazole + D-Erythrose 4-phosphate + H2O (R09083, EC 1.13.11.79). Catalysed by 5,6-dimethylbenzimidazole synthase: bluB (I8E17_10865).
FMN => Reduced FMN. Reduced FMN + NADP+ <=> FMN + NADPH + H+ (R05706, EC 1.5.1.38). Catalysed by FMN reductase: msuE (I8E17_21825).
FAD => FADH2. FADH2 + NAD+ <=> FAD + NADH + H+ (R09748, EC 1.5.1.36). Catalysed by flavin-dependent trigonelline monooxygenase, reductase component: I8E17_29305.
Prenol => Dimethylallyl phosphate. Prenol + ATP <=> Dimethylallyl phosphate + ADP (R12897, EC 2.7.1.-). Catalysed by hydroxyethylthiazole kinase: thiM (I8E17_22910).

The pathway described above: Riboflavin metabolism - Rhizobium sp. AB2/73
KEGG pathway rhib00740
Class: Metabolism > Metabolism of cofactors and vitamins
